# Biosynthesis of nucleotide sugars - Megamonas funiformis
KEGG pathway mfun01250
Organism: Megamonas funiformis (Prokaryotes > Bacteria > other Bacillota > Megamonas)
Genes are placed on KEGG's reference pathway by orthology. The organism may not use every step.
Class: Pathway map

UDP-MurNAc biosynthesis, Fru-6P => UDP-MurNAc (module M00995, complete in this genome):
(1) D-Fructose 6-phosphate => D-Glucosamine 6-phosphate. L-Glutamine + D-Fructose 6-phosphate <=> L-Glutamate + D-Glucosamine 6-phosphate (R00768, EC 2.6.1.16). Catalysed by glutamine---fructose-6-phosphate transaminase (isomerizing): glmS (GXM21_03470).
(2) D-Glucosamine 6-phosphate => alpha-D-Glucosamine 1-phosphate. alpha-D-Glucosamine 1-phosphate <=> D-Glucosamine 6-phosphate (R02060, EC 5.4.2.10). Catalysed by phosphoglucosamine mutase: GXM21_03465.
(3) alpha-D-Glucosamine 1-phosphate => N-Acetyl-alpha-D-glucosamine 1-phosphate. Acetyl-CoA + alpha-D-Glucosamine 1-phosphate <=> CoA + N-Acetyl-alpha-D-glucosamine 1-phosphate (R05332, EC 2.3.1.157). Catalysed by bifunctional UDP-N-acetylglucosamine pyrophosphorylase / glucosamine-1-phosphate N-acetyltransferase: glmU (GXM21_12015).
(4) N-Acetyl-alpha-D-glucosamine 1-phosphate => UDP-N-acetyl-alpha-D-glucosamine. UTP + N-Acetyl-alpha-D-glucosamine 1-phosphate <=> Diphosphate + UDP-N-acetyl-alpha-D-glucosamine (R00416, EC 2.7.7.23). Catalysed by bifunctional UDP-N-acetylglucosamine pyrophosphorylase / glucosamine-1-phosphate N-acetyltransferase: glmU.
(5) UDP-N-acetyl-alpha-D-glucosamine => UDP-N-acetyl-3-(1-carboxyvinyl)-D-glucosamine. Phosphoenolpyruvate + UDP-N-acetyl-alpha-D-glucosamine <=> UDP-N-acetyl-3-(1-carboxyvinyl)-D-glucosamine + Orthophosphate (R00660, EC 2.5.1.7). Catalysed by UDP-N-acetylglucosamine 1-carboxyvinyltransferase: murA (GXM21_00100).
(6) UDP-N-acetyl-3-(1-carboxyvinyl)-D-glucosamine => UDP-N-acetylmuramate. UDP-N-acetylmuramate + NAD+ <=> UDP-N-acetyl-3-(1-carboxyvinyl)-D-glucosamine + NADH + H+ (R03191, EC 1.3.1.98). Catalysed by UDP-N-acetylmuramate dehydrogenase: murB (GXM21_11610). Alternatively: UDP-N-acetylmuramate + NADP+ <=> UDP-N-acetyl-3-(1-carboxyvinyl)-D-glucosamine + NADPH + H+ (R03192, EC 1.3.1.98). Catalysed by UDP-N-acetylmuramate dehydrogenase: murB.

CMP-KDO biosynthesis, ribulose-5P => CMP-KDO (module M00063, complete in this genome):
(1) D-Ribulose 5-phosphate => D-Arabinose 5-phosphate. D-Arabinose 5-phosphate <=> D-Ribulose 5-phosphate (R01530, EC 5.3.1.13). Catalysed by arabinose-5-phosphate isomerase: GXM21_10510.
(2) D-Arabinose 5-phosphate => 3-Deoxy-D-manno-octulosonate 8-phosphate. 3-Deoxy-D-manno-octulosonate 8-phosphate + Orthophosphate <=> Phosphoenolpyruvate + D-Arabinose 5-phosphate + H2O (R03254, EC 2.5.1.55). Catalysed by 2-dehydro-3-deoxyphosphooctonate aldolase (KDO 8-P synthase): kdsA (GXM21_10515).
(3) 3-Deoxy-D-manno-octulosonate 8-phosphate => 3-Deoxy-D-manno-octulosonate. 3-Deoxy-D-manno-octulosonate 8-phosphate + H2O <=> 3-Deoxy-D-manno-octulosonate + Orthophosphate (R03350, EC 3.1.3.45). Catalysed by 3-deoxy-D-manno-octulosonate 8-phosphate phosphatase (KDO 8-P phosphatase): GXM21_10505.
(4) 3-Deoxy-D-manno-octulosonate => CMP-3-deoxy-D-manno-octulosonate. CTP + 3-Deoxy-D-manno-octulosonate <=> Diphosphate + CMP-3-deoxy-D-manno-octulosonate (R03351, EC 2.7.7.38). Catalysed by 3-deoxy-manno-octulosonate cytidylyltransferase (CMP-KDO synthetase): kdsB (GXM21_10520).

dTDP-L-Rha biosynthesis, Glc-1P => dTDP-L-Rha (module M00793, complete in this genome):
(1) D-Glucose 1-phosphate => dTDP-glucose. dTTP + D-Glucose 1-phosphate <=> Diphosphate + dTDP-glucose (R02328, EC 2.7.7.24). Catalysed by glucose-1-phosphate thymidylyltransferase: rfbA (GXM21_11235).
(2) dTDP-glucose => dTDP-4-oxo-6-deoxy-D-glucose. dTDP-glucose <=> dTDP-4-oxo-6-deoxy-D-glucose + H2O (R06513, EC 4.2.1.46). Catalysed by dTDP-glucose 4,6-dehydratase: rfbB (GXM21_11225).
(3) dTDP-4-oxo-6-deoxy-D-glucose <=> dTDP-4-dehydro-beta-L-rhamnose (R06514, EC 5.1.3.13). Catalysed by dTDP-4-dehydrorhamnose 3,5-epimerase: rfbC (GXM21_11230).
(4) dTDP-4-dehydro-beta-L-rhamnose => dTDP-L-rhamnose. dTDP-L-rhamnose + NADP+ <=> dTDP-4-dehydro-beta-L-rhamnose + NADPH + H+ (R02777, EC 1.1.1.133). Catalysed by dTDP-4-dehydrorhamnose reductase: rfbD (GXM21_11220).

GDP-Man biosynthesis, Man => GDP-Man (module M01015, complete in this genome):
(1) D-Mannose => D-Mannose 6-phosphate. ATP + D-Mannose <=> ADP + D-Mannose 6-phosphate (R01326, EC 2.7.1.1). Catalysed by hexokinase: GXM21_12080.
(2) D-Mannose 6-phosphate <=> D-Mannose 1-phosphate (R01818, EC 5.4.2.8). Catalysed by phosphomannomutase: GXM21_10810.
(3) D-Mannose 1-phosphate => GDP-mannose. GTP + D-Mannose 1-phosphate <=> Diphosphate + GDP-mannose (R00885, EC 2.7.7.13). Catalysed by mannose-1-phosphate guanylyltransferase / mannose-6-phosphate isomerase: GXM21_11285.

UDP-Gal biosynthesis, Gal => UDP-Gal (module M00554, complete in this genome):
(1) alpha-D-Galactose => alpha-D-Galactose 1-phosphate. ATP + alpha-D-Galactose <=> ADP + alpha-D-Galactose 1-phosphate (R01092, EC 2.7.1.6). Catalysed by galactokinase: GXM21_04490.
(2) alpha-D-Galactose 1-phosphate => UDP-alpha-D-galactose. UDP-glucose + alpha-D-Galactose 1-phosphate <=> D-Glucose 1-phosphate + UDP-alpha-D-galactose (R00955, EC 2.7.7.12). Catalysed by UDPglucose--hexose-1-phosphate uridylyltransferase: galT (GXM21_01120).

UDP-Glc biosynthesis, Glc => UDP-Glc (module M00549, partly present):
(1) alpha-D-Glucose => alpha-D-Glucose 6-phosphate. ATP + alpha-D-Glucose <=> ADP + alpha-D-Glucose 6-phosphate (R01786, EC 2.7.1.1). Catalysed by hexokinase: GXM21_12080.
(2) alpha-D-Glucose 6-phosphate => D-Glucose 1-phosphate. Reaction R00959. No gene is listed for this step.
(3) D-Glucose 1-phosphate => UDP-glucose. UTP + D-Glucose 1-phosphate <=> Diphosphate + UDP-glucose (R00289, EC 2.7.7.9). Catalysed by UTP--glucose-1-phosphate uridylyltransferase: galU (GXM21_11180).

Further reactions:
  D-glycero-beta-D-manno-Heptose 1-phosphate => ADP-D-glycero-beta-D-manno-heptose. ATP + D-glycero-beta-D-manno-Heptose 1-phosphate <=> Diphosphate + ADP-D-glycero-beta-D-manno-heptose (R05644, EC 2.7.7.70). Catalysed by D-glycero-beta-D-manno-heptose 1-phosphate adenylyltransferase: rfaE2 (GXM21_11110).
  D-Fructose 6-phosphate <=> D-Mannose 6-phosphate. D-Mannose 6-phosphate <=> D-Fructose 6-phosphate (R00772, EC 5.3.1.8). Catalysed by mannose-6-phosphate isomerase: GXM21_01295; mannose-1-phosphate guanylyltransferase / mannose-6-phosphate isomerase: GXM21_11285.
  UDP-glucose => UDP-glucuronate. UDP-glucose + H2O + 2 NAD+ <=> UDP-glucuronate + 2 NADH + 2 H+ (R00286, EC 1.1.1.22). Catalysed by UDPglucose 6-dehydrogenase: GXM21_10830.
  UDP-N-acetyl-alpha-D-glucosamine <=> UDP-N-acetyl-D-mannosamine (R00420, EC 5.1.3.14). Catalysed by UDP-N-acetylglucosamine 2-epimerase (non-hydrolysing): wecB (GXM21_09625).
  UDP-glucose <=> UDP-alpha-D-galactose (R00291, EC 5.1.3.2). Catalysed by UDP-glucose 4-epimerase: galE (GXM21_01115).
  D-Glucose 1-phosphate => ADP-glucose. ATP + D-Glucose 1-phosphate <=> Diphosphate + ADP-glucose (R00948, EC 2.7.7.27). Catalysed by glucose-1-phosphate adenylyltransferase: glgD (GXM21_11155), GXM21_11160.
  alpha-D-Glucose 6-phosphate <=> D-Fructose 6-phosphate (R13199, EC 5.3.1.9). Catalysed by glucose-6-phosphate isomerase: GXM21_10805.
  D-Fructose => D-Fructose 6-phosphate. ATP + D-Fructose <=> ADP + D-Fructose 6-phosphate (R00760, EC 2.7.1.1). Catalysed by hexokinase: GXM21_12080.
  D-Glucosamine => D-Glucosamine 6-phosphate. ATP + D-Glucosamine <=> ADP + D-Glucosamine 6-phosphate (R01961, EC 2.7.1.1). Catalysed by hexokinase: GXM21_12080.

Modules complete in this genome:
  CMP-KDO biosynthesis, ribulose-5P => CMP-KDO (M00063)
  UDP-Gal biosynthesis, Gal => UDP-Gal (M00554)
  dTDP-L-Rha biosynthesis, Glc-1P => dTDP-L-Rha (M00793)
  UDP-GlcNAc biosynthesis, prokaryotes, Fru-6P => UDP-GlcNAc (M00909)
  UDP-MurNAc biosynthesis, Fru-6P => UDP-MurNAc (M00995)
  GDP-Man biosynthesis, Man => GDP-Man (M01015)
  GDP-Man biosynthesis, Fru-6P => GDP-Man (M01000)
